One subsystem of SRR9274674.asm1 (Gibbons-Lab/2021_microbiome_course_data), a genome-scale metabolic model of an organism or community that the file does not name: 5 reactions and 3 genes.
The model file names no subsystems; reactions are grouped by the subsystem or pathway that their identifiers have in BiGG, VMH, KEGG or MetaCyc, so a group may be only a fragment of its pathway.

1. Hydroxymethylpyrimidine kinase (CTP)
   4-Amino-5-hydroxymethyl-2-methylpyrimidine + CTP -> 4-Amino-2-methyl-5-phosphomethylpyrimidine + CDP + H+  (cytosol)
   Genes: k141_270_50

2. Hydroxymethylpyrimidine kinase (UTP)
   4-Amino-5-hydroxymethyl-2-methylpyrimidine + UTP -> 4-Amino-2-methyl-5-phosphomethylpyrimidine + H+ + UDP  (cytosol)
   Genes: k141_270_50

3. Hydroxymethylpyrimidine kinase (GTP)
   4-Amino-5-hydroxymethyl-2-methylpyrimidine + GTP -> 4-Amino-2-methyl-5-phosphomethylpyrimidine + GDP + H+  (cytosol)
   Genes: k141_270_50

4. 5,10-methylenetetrahydrofolate reductase (FADH2), EC 1.7.99.5
   FADH2 + H+ + 5,10-Methylenetetrahydrofolate -> 5-Methyltetrahydrofolate + FAD  (cytosol)
   Genes: k141_83_157

5. Phosphopantothenate-cysteine ligase, EC 6.3.2.5
   D-4'-Phosphopantothenate + CTP + L-Cysteine -> N-((R)-4-Phosphopantothenoyl)-L-cysteine + CDP + H+ + Phosphate  (cytosol)
   Genes: k141_200_6

Genes: k141_270_50, k141_83_157, k141_200_6

Subsystem: Vitamins and Cofactor Biosynthesis